Carotenoid biosynthesis in an organism or community that the file does not name
Subsystem of AAA041L13_SEED_model (joshamilton/Hamilton_acI_2017), a genome-scale metabolic model of an organism or community that the file does not name. It holds 3 reactions and 1 gene.
The model file names no subsystems; reactions are grouped by the subsystem or pathway that their identifiers have in BiGG, VMH, KEGG or MetaCyc, so a group may be only a fragment of its pathway.

- 2 Geranylgeranyl diphosphate → PPi + Prephytoene diphosphate in the cytosol_0. Geranylgeranyl-diphosphate:geranylgeranyl-diphosphate (EC 2.5.1.32), encoded by AAA041L13_CDS_2648.
- Prephytoene diphosphate → Phytoene + PPi in the cytosol_0. prephytoene diphosphate:geranylgeranyl-diphosphate (EC 2.5.1.32), encoded by AAA041L13_CDS_2648.
- Prephytoene diphosphate → 15-cis-Phytoene + PPi in the cytosol_0. prephytoene diphosphate:geranylgeranyl-diphosphate (EC 2.5.1.32), encoded by AAA041L13_CDS_2648.